One subsystem of Path2Models BMID000000141415, a genome-scale metabolic model of Vibrio harveyi (strain ATCC BAA-1116 / BB120): 20 reactions and 27 genes.
The model assigns no subsystems; reactions are grouped by the KEGG pathway of their KEGG reaction, so a group may be only a fragment of its pathway. Arrows are two-way because the pipeline did not curate directions.

1. alpha-D-Glucose 6-phosphate ketol-isomerase, EC 5.3.1.9
   beta-D-fructofuranose 6-phosphate(2-) <=> alpha-D-glucose 6-phosphate(2-)  (intracellular)
   Genes: VIBHAR_00012 or MetaCyc_GJCH_11_MONOMER

2. alpha-D-Glucose 1-phosphate 1,6-phosphomutase, EC 5.4.2.10, 5.4.2.2, 5.4.2.5, 5.4.2.6, 5.4.2.8
   alpha-D-glucose 6-phosphate(2-) <=> alpha-D-glucose 1-phosphate(2-)  (intracellular)
   Genes: VIBHAR_01345 or MetaCyc_GJCH_1335_MONOMER or MetaCyc_GJCH_3423_MONOMER

3. UTP:alpha-D-glucose-1-phosphate uridylyltransferase, EC 2.7.7.9
   H(+) + diphosphate(3-) + UDP-D-glucose(2-) <=> H(+) + UTP (3-) + alpha-D-glucose 1-phosphate(2-)  (intracellular)
   Genes: VIBHAR_03707 or MetaCyc_GJCH_3694_MONOMER

4. UDP-glucose glucophosphohydrolase, EC 3.6.1.45, 3.6.1.8, 3.6.1.9
   H2O + UDP-D-glucose(2-) <=> 2 H(+) + UMP(2-) + alpha-D-glucose 1-phosphate(2-)  (intracellular)
   Genes: VIBHAR_03527

5. ATP:alpha-D-glucose-1-phosphate adenylyltransferase, EC 2.7.7.27
   H(+) + ATP + alpha-D-glucose 1-phosphate(2-) <=> diphosphate(3-) + ADP-D-glucose  (intracellular)
   Genes: VIBHAR_01575 or VIBHAR_05944 or MetaCyc_GJCH_4929_MONOMER or MetaCyc_GJCH_5688_MONOMER or MetaCyc_GJCH_1565_MONOMER

6. ADP-glucose:1,4-alpha-D-glucan 4-alpha-D-glucosyltransferase, EC 2.4.1.21
   linear maltodextrin + ADP <=> ADP-D-glucose + linear maltodextrin  (intracellular)
   Genes: VIBHAR_01576

7. 1,4-alpha-D-Glucan:1,4-alpha-D-glucan 6-alpha-D-(1,4-alpha-D-glucano)-transferase, EC 2.4.1.18
   linear maltodextrin <=> starch  (intracellular)
   Genes: VIBHAR_04851

8. 1,4-alpha-D-Glucan glucanohydrolase, EC 3.2.1.1
   starch <=> starch + H2O  (intracellular)
   Genes: VIBHAR_04858 or VIBHAR_05253 or VIBHAR_05679

9. 1,4-alpha-D-Glucan:orthophosphate alpha-D-glucosyltransferase, EC 2.4.1.1
   linear maltodextrin + alpha-D-glucose 1-phosphate(2-) <=> starch + phosphate  (intracellular)
   Genes: VIBHAR_04849

10. R09995
   alpha,alpha-trehalose <=> starch  (intracellular)
   Genes: VIBHAR_04820

11. 1,4-alpha-D-Glucan:1,4-alpha-D-glucan 4-alpha-D-glycosyltransferase, EC 2.4.1.25
   maltose <=> D-glucopyranose + linear maltodextrin  (intracellular)
   Genes: VIBHAR_04850

12. alpha,alpha-Trehalose-6-phosphate phosphoglucohydrolase, EC 3.2.1.122, 3.2.1.93
   H2O + alpha,alpha-trehalose 6-phosphate(2-) <=> D-glucopyranose + beta-D-glucose 6-phosphate(2-)  (intracellular)
   Genes: VIBHAR_01206

13. beta-D-Glucose 1-phosphate 1,6-phosphomutase, EC 5.4.2.6
   beta-D-glucose 1-phosphate(2-) <=> beta-D-glucose 6-phosphate(2-)  (intracellular)

14. UDP-glucose:NAD+ 6-oxidoreductase, EC 1.1.1.22
   H2O + UDP-D-glucose(2-) + 2 NAD(+) <=> 3 H(+) + 2 NADH(2-) + UDP-alpha-D-glucuronate(3-)  (intracellular)
   Genes: VIBHAR_00706

15. cellobiose glucohydrolase, EC 3.2.1.21
   H2O + cellobiose <=> 2 beta-D-glucose  (intracellular)
   Genes: VIBHAR_06938 or VIBHAR_07120

16. 1,4-beta-D-Glucan glucohydrolase, EC 3.2.1.21
   H2O + Cellulose <=> beta-D-glucose + Cellulose  (intracellular)
   Genes: VIBHAR_06938 or VIBHAR_07120

17. D-Glucoside glucohydrolase, EC 3.2.1.21
   H2O + D-glucoside <=> a primary alcohol + alpha-D-glucose  (intracellular)
   Genes: VIBHAR_06938 or VIBHAR_07120

18. maltose glucohydrolase, EC 3.2.1.20
   maltose + H2O <=> 2 alpha-D-glucose  (intracellular)
   Genes: VIBHAR_04850

19. R02780, EC 2.7.1.69
   2 H(+) + alpha,alpha-trehalose 6-phosphate(2-) + Protein histidine <=> alpha,alpha-trehalose + Protein N(pi)-phospho-L-histidine  (intracellular)
   Genes: VIBHAR_01205 or VIBHAR_01306

20. Protein-N(pai)-phosphohistidine:sugar N(pai)-phosphotransferase, EC 2.7.1.69
   2 H(+) + maltose 6'-phosphate(2-) + Protein histidine <=> maltose + Protein N(pi)-phospho-L-histidine  (intracellular)
   Genes: VIBHAR_01306

Subsystem: Starch and sucrose metabolism